One subsystem of AGORA2 Streptococcus agalactiae BSU133, a genome-scale metabolic model of Streptococcus agalactiae BSU133, version 2.01: 17 reactions and 23 genes.

1. Hexosaminidase, EC 3.2.1.52
   N,N-diacetylchitobiose + H2O <=> 2 N-acetyl-D-glucosamine  (cytosol)
   Genes: SAG0103_RS113515

2. N-Acetylglucosamine Kinase, EC 2.7.1.59
   N-acetyl-D-glucosamine + ATP => N-acetyl-D-glucosamine 6-phosphate(2-) + ADP + H+  (cytosol)

3. N-Acetylglucosamine-6-Phosphate Deacetylase, EC 3.5.1.25
   N-acetyl-D-glucosamine 6-phosphate(2-) + H2O => Acetate + D-Glucosamine 6-phosphate  (cytosol)
   Genes: SAG0103_RS115320 or nagA [WP_000170470.1]

4. Glucosamine-6-Phosphate Deaminase, EC 3.5.99.6
   D-Glucosamine 6-phosphate + H2O => D-Fructose 6-phosphate + Ammonium  (cytosol)
   Genes: WP_001263956.1 or SAG0103_RS113065

5. Glutamine-Fructose-6-Phosphate Transaminase, EC 2.6.1.16
   D-Fructose 6-phosphate + L-glutamine => D-Glucosamine 6-phosphate + L-glutamate  (cytosol)
   Genes: 1105233.3.1669.peg

6. N-acetylmannosamine 6-phosphate epimerase, EC 5.1.3.9
   N-acetyl-D-mannosamine 6-phosphate(2-) <=> N-acetyl-D-glucosamine 6-phosphate(2-)  (cytosol)
   Genes: SAG0103_RS114560 or QOR44_RS00335 [WP_001120327.1]

7. UDPglucosamine 4-epimerase
   UDP-glucosamine <=> UDP-galactosamine  (cytosol)
   Genes: SAG0103_RS114370 or SAG0103_RS117800

8. UDP-N-Acetylglucosamine Diphosphorylase, EC 2.7.7.23
   N-Acetyl-D-glucosamine 1-phosphate + H+ + UTP => Diphosphate + UDP-N-acetyl-alpha-D-glucosamine(2-)  (cytosol)
   Genes: 1105233.3.1966_5_4.peg

9. UDP-N-acetylglucosamine 2-epimerase, EC 5.1.3.14
   UDP-N-acetyl-alpha-D-glucosamine(2-) <=> UDP-N-acetyl-D-mannosamine  (cytosol)
   Genes: WP_000717635.1 or SAG0103_RS115775

10. beta-1,4-N-acetylmannosaminyltransferase, EC 2.4.1.187
   UDP-N-acetyl-D-mannosamine + Undecaprenyl diphospho N-acetyl-glucosamine <=> N-Acetyl-beta-D-mannosaminyl-1,4-N-acetyl-D- glucosaminyldiphosphoundecaprenol + H+ + UDP  (cytosol)

11. UDP-N-acetyl-D-glucosamine 2-epimerase (Hydrolysis), EC 3.2.1.183, 5.1.3.14, 5.1.3.7
   H2O + UDP-N-acetyl-alpha-D-glucosamine(2-) <=> N-acetyl-D-mannosamine + H+ + UDP  (cytosol)
   Genes: SAG0103_RS115775 or WP_000717635.1

12. N-acetylneuraminate synthase, EC 2.5.1.56, 4.1.3.19
   N-acetyl-D-mannosamine + H2O + Phosphoenolpyruvate => N-acetylneuraminate + phosphate  (cytosol)
   Genes: WP_000262516.1 or SAG0103_RS115770

13. N-Acetylneuraminate lyase, EC 4.1.3.3
   N-acetylneuraminate => N-acetyl-D-mannosamine + Pyruvate  (cytosol)
   Genes: (SAG0103_RS114590 or WP_000654092.1) or (WP_000654092.1 or SAG0103_RS114590)

14. N-Acetyl-D-Mannosamine Kinase, EC 2.7.1.60
   N-acetyl-D-mannosamine + ATP => N-acetyl-D-mannosamine 6-phosphate(2-) + ADP + H+  (cytosol)
   Genes: SAG0103_RS114595

15. CMP Sialic Acid Synthase, EC 2.7.7.43
   N-acetylneuraminate + CTP => CMP-N-acetyl-beta-neuraminate(2-) + Diphosphate  (cytosol)
   Genes: SAG0103_RS115785

16. UDP-N-Acetylglucosamine 4-Epimerase, EC 5.1.3.7
   UDP-N-acetyl-alpha-D-glucosamine(2-) <=> UDP-N-acetyl-D-galactosamine(2-)  (cytosol)
   Genes: SAG0103_RS117800 or SAG0103_RS114370

17. UDP-N-acetylglucosamine 1-carboxyvinyltransferase (EC 2.5.1.7)
   Phosphoenolpyruvate + UDP-N-acetyl-alpha-D-glucosamine(2-) <=> phosphate + UDP-N-acetyl-3-O-(1-carboxyvinyl)-D-glucosamine  (cytosol)
   Genes: murA [WP_000357877.1] or WP_001226242.1 or SAG0103_RS112860 or SAG0103_RS112745

Genes: WP_000262516.1, SAG0103_RS115770, SAG0103_RS114590, WP_000654092.1, SAG0103_RS115320, nagA, SAG0103_RS113515, SAG0103_RS114560, QOR44_RS00335, SAG0103_RS114595, SAG0103_RS115785, SAG0103_RS114370, SAG0103_RS117800, WP_001263956.1, SAG0103_RS113065, 1105233.3.1669.peg, WP_000717635.1, SAG0103_RS115775, murA, WP_001226242.1, SAG0103_RS112860, SAG0103_RS112745, 1105233.3.1966_5_4.peg

Subsystem: Aminosugar metabolism